A KEGG organism pathway
Organism: Canis lupus dingo (dingo) (Eukaryotes > Animals > Mammals > Carnivora)
Derived from the reference map by orthology, which does not show that the pathway is active here.

Reaction sequence 1
1. (6Z,9Z,12Z,15Z,18Z,21Z)-Tetracosahexaenoyl-CoA => (2E,6Z,9Z,12Z,15Z,18Z,21Z)-Tetracosaheptaenoyl-CoA. (6Z,9Z,12Z,15Z,18Z,21Z)-Tetracosahexaenoyl-CoA + Oxygen <=> (2E,6Z,9Z,12Z,15Z,18Z,21Z)-Tetracosaheptaenoyl-CoA + Hydrogen peroxide (R07934, EC 1.3.3.6). Catalysed by acyl-CoA oxidase: ACOX3 (112653068), ACOX1 (112672818).
2. (2E,6Z,9Z,12Z,15Z,18Z,21Z)-Tetracosaheptaenoyl-CoA => (3R,6Z,9Z,12Z,15Z,18Z,21Z)-3-Hydroxytetracosahexaenoyl-CoA. (3R,6Z,9Z,12Z,15Z,18Z,21Z)-3-Hydroxytetracosahexaenoyl-CoA <=> (2E,6Z,9Z,12Z,15Z,18Z,21Z)-Tetracosaheptaenoyl-CoA + H2O (R07935, EC 4.2.1.119). Catalysed by (3R)-3-hydroxyacyl-CoA dehydrogenase / 3a,7a,12a-trihydroxy-5b-cholest-24-enoyl-CoA hydratase / enoyl-CoA hydratase 2: HSD17B4 (112659672).
3. (3R,6Z,9Z,12Z,15Z,18Z,21Z)-3-Hydroxytetracosahexaenoyl-CoA => (6Z,9Z,12Z,15Z,18Z,21Z)-3-Oxotetracosahexaenoyl-CoA. (3R,6Z,9Z,12Z,15Z,18Z,21Z)-3-Hydroxytetracosahexaenoyl-CoA + NAD+ <=> (6Z,9Z,12Z,15Z,18Z,21Z)-3-Oxotetracosahexaenoyl-CoA + NADH + H+ (R07936, EC 1.1.1.-). Catalysed by (3R)-3-hydroxyacyl-CoA dehydrogenase / 3a,7a,12a-trihydroxy-5b-cholest-24-enoyl-CoA hydratase / enoyl-CoA hydratase 2: HSD17B4.
4. (6Z,9Z,12Z,15Z,18Z,21Z)-3-Oxotetracosahexaenoyl-CoA => (4Z,7Z,10Z,13Z,16Z,19Z)-Docosahexaenoyl-CoA. (4Z,7Z,10Z,13Z,16Z,19Z)-Docosahexaenoyl-CoA + Acetyl-CoA <=> CoA + (6Z,9Z,12Z,15Z,18Z,21Z)-3-Oxotetracosahexaenoyl-CoA (R07937, EC 2.3.1.16, 2.3.1.176). Catalysed by acetyl-CoA acyltransferase 1: ACAA1 (112668765); sterol carrier protein 2: SCP2 (112647043).
5. New starting compound: (6Z,9Z,12Z,15Z,18Z)-Tetracosapentaenoyl-CoA => (2E,6Z,9Z,12Z,15Z,18Z)-Tetracosahexaenoyl-CoA. (6Z,9Z,12Z,15Z,18Z)-Tetracosapentaenoyl-CoA + Oxygen <=> (2E,6Z,9Z,12Z,15Z,18Z)-Tetracosahexaenoyl-CoA + Hydrogen peroxide (R07950, EC 1.3.3.6). Catalysed by acyl-CoA oxidase: ACOX3, ACOX1.
6. (2E,6Z,9Z,12Z,15Z,18Z)-Tetracosahexaenoyl-CoA => (3R,6Z,9Z,12Z,15Z,18Z)-3-Hydroxytetracosapentaenoyl-CoA. (3R,6Z,9Z,12Z,15Z,18Z)-3-Hydroxytetracosapentaenoyl-CoA <=> (2E,6Z,9Z,12Z,15Z,18Z)-Tetracosahexaenoyl-CoA + H2O (R07951, EC 4.2.1.119). Catalysed by (3R)-3-hydroxyacyl-CoA dehydrogenase / 3a,7a,12a-trihydroxy-5b-cholest-24-enoyl-CoA hydratase / enoyl-CoA hydratase 2: HSD17B4.
7. (3R,6Z,9Z,12Z,15Z,18Z)-3-Hydroxytetracosapentaenoyl-CoA => (6Z,9Z,12Z,15Z,18Z)-3-Oxotetracosapentaenoyl-CoA. (3R,6Z,9Z,12Z,15Z,18Z)-3-Hydroxytetracosapentaenoyl-CoA + NAD+ <=> (6Z,9Z,12Z,15Z,18Z)-3-Oxotetracosapentaenoyl-CoA + NADH + H+ (R07952, EC 1.1.1.-). Catalysed by (3R)-3-hydroxyacyl-CoA dehydrogenase / 3a,7a,12a-trihydroxy-5b-cholest-24-enoyl-CoA hydratase / enoyl-CoA hydratase 2: HSD17B4.
8. (6Z,9Z,12Z,15Z,18Z)-3-Oxotetracosapentaenoyl-CoA => (4Z,7Z,10Z,13Z,16Z)-Docosapentaenoyl-CoA. (4Z,7Z,10Z,13Z,16Z)-Docosapentaenoyl-CoA + Acetyl-CoA <=> CoA + (6Z,9Z,12Z,15Z,18Z)-3-Oxotetracosapentaenoyl-CoA (R07953, EC 2.3.1.16, 2.3.1.176). Catalysed by acetyl-CoA acyltransferase 1: ACAA1; sterol carrier protein 2: SCP2.

Further reactions
  (4Z,7Z,10Z,13Z,16Z,19Z)-Docosahexaenoyl-CoA => (4Z,7Z,10Z,13Z,16Z,19Z)-Docosahexaenoic acid. (4Z,7Z,10Z,13Z,16Z,19Z)-Docosahexaenoyl-CoA + H2O <=> CoA + (4Z,7Z,10Z,13Z,16Z,19Z)-Docosahexaenoic acid (R08180, EC 3.1.2.2). Catalysed by acyl-coenzyme A thioesterase 1/2/4: 112657831, ACOT4 (112657832).
  Palmitoyl-CoA => Hexadecanoic acid. Palmitoyl-CoA + H2O <=> CoA + Hexadecanoic acid (R01274, EC 3.1.2.2). Catalysed by acyl-coenzyme A thioesterase 1/2/4: 112657831, ACOT4; acyl-coenzyme A thioesterase 7: ACOT7 (112646927).
  Palmitoyl-CoA => 3-Oxostearoyl-CoA + CO2 + CoA. Malonyl-CoA + Palmitoyl-CoA <=> 3-Oxostearoyl-CoA + CoA + CO2 (R07758, EC 2.3.1.199). Catalysed by elongation of very long chain fatty acids protein 6: ELOVL6 (112671649).
  3-Oxostearoyl-CoA + NADPH + H+ => NADP+ + 3-Hydroxyoctadecanoyl-CoA. 3-Oxostearoyl-CoA + NADPH + H+ <=> 3-Hydroxyoctadecanoyl-CoA + NADP+ (R07759, EC 1.1.1.330). Catalysed by 17beta-estradiol 17-dehydrogenase / very-long-chain 3-oxoacyl-CoA reductase: HSD17B12 (112663516).
  3-Hydroxyoctadecanoyl-CoA => (2E)-Octadecenoyl-CoA. 3-Hydroxyoctadecanoyl-CoA <=> (2E)-Octadecenoyl-CoA + H2O (R07760, EC 4.2.1.134). Catalysed by very-long-chain (3R)-3-hydroxyacyl-CoA dehydratase: HACD4 (112650028), HACD1 (112658930), HACD3 (112675735), HACD2 (112677157).
  NADPH + H+ + (2E)-Octadecenoyl-CoA => Stearoyl-CoA. (2E)-Octadecenoyl-CoA + NADPH + H+ <=> Stearoyl-CoA + NADP+ (R07761, EC 1.3.1.93). Catalysed by very-long-chain enoyl-CoA reductase: TECR (112666635).
  Stearoyl-CoA => Oleoyl-CoA. Stearoyl-CoA + 2 Ferrocytochrome b5 + Oxygen + 2 H+ <=> Oleoyl-CoA + 2 Ferricytochrome b5 + 2 H2O (R02222, EC 1.14.19.1). Catalysed by stearoyl-CoA desaturase (Delta-9 desaturase): SCD5 (112646313), SCD (112672195).
  Oleoyl-CoA => (9Z)-Octadecenoic acid. Oleoyl-CoA + H2O <=> CoA + (9Z)-Octadecenoic acid (R08176, EC 3.1.2.2). Catalysed by acyl-coenzyme A thioesterase 1/2/4: 112657831, ACOT4; acyl-coenzyme A thioesterase 7: ACOT7.
  Linoleoyl-CoA => gamma-Linolenoyl-CoA. Linoleoyl-CoA + 2 Ferrocytochrome b5 + Oxygen + 2 H+ <=> gamma-Linolenoyl-CoA + 2 Ferricytochrome b5 + 2 H2O (R03814, EC 1.14.19.3). Catalysed by acyl-CoA 6-desaturase (Delta-6 desaturase): FADS2 (112659414).
  gamma-Linolenoyl-CoA => (6Z,9Z,12Z)-Octadecatrienoic acid. gamma-Linolenoyl-CoA + H2O <=> CoA + (6Z,9Z,12Z)-Octadecatrienoic acid (R08181, EC 3.1.2.2). Catalysed by acyl-coenzyme A thioesterase 1/2/4: 112657831, ACOT4; acyl-coenzyme A thioesterase 7: ACOT7.
  Linoleoyl-CoA => Linoleate. Linoleoyl-CoA + H2O <=> CoA + Linoleate (R08177, EC 3.1.2.2). Catalysed by acyl-coenzyme A thioesterase 1/2/4: 112657831, ACOT4; acyl-coenzyme A thioesterase 7: ACOT7.
  (9Z,12Z,15Z)-Octadecatrienoyl-CoA => (6Z,9Z,12Z,15Z)-Octadecatetraenoyl-CoA. (9Z,12Z,15Z)-Octadecatrienoyl-CoA + 2 Ferrocytochrome b5 + Oxygen + 2 H+ <=> (6Z,9Z,12Z,15Z)-Octadecatetraenoyl-CoA + 2 Ferricytochrome b5 + 2 H2O (R07933, EC 1.14.19.3). Catalysed by acyl-CoA 6-desaturase (Delta-6 desaturase): FADS2.
  (9Z,12Z,15Z)-Octadecatrienoyl-CoA => (9Z,12Z,15Z)-Octadecatrienoic acid. (9Z,12Z,15Z)-Octadecatrienoyl-CoA + H2O <=> CoA + (9Z,12Z,15Z)-Octadecatrienoic acid (R08178, EC 3.1.2.2). Catalysed by acyl-coenzyme A thioesterase 1/2/4: 112657831, ACOT4; acyl-coenzyme A thioesterase 7: ACOT7.
  Oleoyl-CoA => (6Z,9Z)-Octadecadienoyl-CoA. Oleoyl-CoA + 2 Ferrocytochrome b5 + Oxygen + 2 H+ <=> (6Z,9Z)-Octadecadienoyl-CoA + 2 Ferricytochrome b5 + 2 H2O (R12167, EC 1.14.19.3). Catalysed by acyl-CoA 6-desaturase (Delta-6 desaturase): FADS2.
  Stearoyl-CoA => Octadecanoic acid. Stearoyl-CoA + H2O <=> CoA + Octadecanoic acid (R08174, EC 3.1.2.2). Catalysed by acyl-coenzyme A thioesterase 1/2/4: 112657831, ACOT4; acyl-coenzyme A thioesterase 7: ACOT7.
  Eicosanoyl-CoA => Icosanoic acid. Eicosanoyl-CoA + H2O <=> CoA + Icosanoic acid (R08175, EC 3.1.2.2). Catalysed by acyl-coenzyme A thioesterase 1/2/4: 112657831, ACOT4.
  (9Z,12Z,15Z,18Z,21Z)-Tetracosapentaenoyl-CoA => (6Z,9Z,12Z,15Z,18Z,21Z)-Tetracosahexaenoyl-CoA. (9Z,12Z,15Z,18Z,21Z)-Tetracosapentaenoyl-CoA + 2 Ferrocytochrome b5 + Oxygen + 2 H+ <=> (6Z,9Z,12Z,15Z,18Z,21Z)-Tetracosahexaenoyl-CoA + 2 Ferricytochrome b5 + 2 H2O (R11110, EC 1.14.19.3). Catalysed by acyl-CoA 6-desaturase (Delta-6 desaturase): FADS2.
  (9Z,12Z,15Z,18Z)-Tetracosatetraenoyl-CoA => (6Z,9Z,12Z,15Z,18Z)-Tetracosapentaenoyl-CoA. (9Z,12Z,15Z,18Z)-Tetracosatetraenoyl-CoA + 2 Ferrocytochrome b5 + Oxygen + 2 H+ <=> (6Z,9Z,12Z,15Z,18Z)-Tetracosapentaenoyl-CoA + 2 Ferricytochrome b5 + 2 H2O (R11111, EC 1.14.19.3). Catalysed by acyl-CoA 6-desaturase (Delta-6 desaturase): FADS2.
  Icosenoyl-CoA => (8Z,11Z)-Icosadienoyl-CoA. Icosenoyl-CoA + 2 Ferrocytochrome b5 + Oxygen + 2 H+ <=> (8Z,11Z)-Icosadienoyl-CoA + 2 Ferricytochrome b5 + 2 H2O (R12168, EC 1.14.19.3). Catalysed by acyl-CoA 6-desaturase (Delta-6 desaturase): FADS2.
  (8Z,11Z)-Icosadienoyl-CoA => (5Z,8Z,11Z)-Icosatrienoyl-CoA. (8Z,11Z)-Icosadienoyl-CoA + 2 Ferrocytochrome b5 + Oxygen + 2 H+ <=> (5Z,8Z,11Z)-Icosatrienoyl-CoA + 2 Ferricytochrome b5 + 2 H2O (R12169, EC 1.14.19.44). Catalysed by acyl-CoA (8-3)-desaturase (Delta-5 desaturase): FADS1 (112659419).
  (11Z,14Z,17Z)-Icosatrienoyl-CoA => (8Z,11Z,14Z,17Z)-Icosatetraenoyl-CoA. (11Z,14Z,17Z)-Icosatrienoyl-CoA + 2 Ferrocytochrome b5 + Oxygen + 2 H+ <=> (8Z,11Z,14Z,17Z)-Icosatetraenoyl-CoA + 2 Ferricytochrome b5 + 2 H2O (R12170, EC 1.14.19.3). Catalysed by acyl-CoA 6-desaturase (Delta-6 desaturase): FADS2.
  (8Z,11Z,14Z,17Z)-Icosatetraenoyl-CoA => (5Z,8Z,11Z,14Z,17Z)-Icosapentaenoyl-CoA. (8Z,11Z,14Z,17Z)-Icosatetraenoyl-CoA + 2 Ferrocytochrome b5 + Oxygen + 2 H+ <=> (5Z,8Z,11Z,14Z,17Z)-Icosapentaenoyl-CoA + 2 Ferricytochrome b5 + 2 H2O (R11060, EC 1.14.19.44). Catalysed by acyl-CoA (8-3)-desaturase (Delta-5 desaturase): FADS1.
  (5Z,8Z,11Z,14Z,17Z)-Icosapentaenoyl-CoA => (5Z,8Z,11Z,14Z,17Z)-Icosapentaenoic acid. (5Z,8Z,11Z,14Z,17Z)-Icosapentaenoyl-CoA + H2O <=> CoA + (5Z,8Z,11Z,14Z,17Z)-Icosapentaenoic acid (R08179, EC 3.1.2.2). Catalysed by acyl-coenzyme A thioesterase 1/2/4: 112657831, ACOT4.
  (11Z,14Z)-Icosadienoyl-CoA => 8,11,14-Eicosatrienoyl-CoA. (11Z,14Z)-Icosadienoyl-CoA + 2 Ferrocytochrome b5 + Oxygen + 2 H+ <=> 8,11,14-Eicosatrienoyl-CoA + 2 Ferricytochrome b5 + 2 H2O (R12171, EC 1.14.19.3). Catalysed by acyl-CoA 6-desaturase (Delta-6 desaturase): FADS2.
  8,11,14-Eicosatrienoyl-CoA => Dihomo-gamma-linolenate. 8,11,14-Eicosatrienoyl-CoA + H2O <=> CoA + Dihomo-gamma-linolenate (R08182, EC 3.1.2.2). Catalysed by acyl-coenzyme A thioesterase 1/2/4: 112657831, ACOT4.
  8,11,14-Eicosatrienoyl-CoA => Arachidonyl-CoA. 8,11,14-Eicosatrienoyl-CoA + 2 Ferrocytochrome b5 + Oxygen + 2 H+ <=> Arachidonyl-CoA + 2 Ferricytochrome b5 + 2 H2O (R11059, EC 1.14.19.44). Catalysed by acyl-CoA (8-3)-desaturase (Delta-5 desaturase): FADS1.
  Arachidonyl-CoA => Arachidonate. Arachidonyl-CoA + H2O <=> CoA + Arachidonate (R08183, EC 3.1.2.2). Catalysed by acyl-coenzyme A thioesterase 1/2/4: 112657831, ACOT4.
  Palmitoyl-CoA => Sapienoyl-CoA. Palmitoyl-CoA + 2 Ferrocytochrome b5 + Oxygen + 2 H+ <=> Sapienoyl-CoA + 2 Ferricytochrome b5 + 2 H2O (R12172, EC 1.14.19.3). Catalysed by acyl-CoA 6-desaturase (Delta-6 desaturase): FADS2.
  Palmitoyl-CoA => Palmitoleoyl-CoA. Palmitoyl-CoA + 2 Ferrocytochrome b5 + Oxygen + 2 H+ <=> Palmitoleoyl-CoA + 2 Ferricytochrome b5 + 2 H2O (R12173, EC 1.14.19.1). Catalysed by stearoyl-CoA desaturase (Delta-9 desaturase): SCD5, SCD.

Other genes on the map
  ELOVL5 (112641760): elongation of very long chain fatty acids protein 5 isoform X1 [K10244; EC 2.3.1.199]
  ELOVL1 (112642644): elongation of very long chain fatty acids protein 1 isoform X1 [K10247; EC 2.3.1.199]
  BAAT (112649971): bile acid-CoA:amino acid N-acyltransferase [K00659; EC 2.3.1.65, 3.1.2.27, 3.1.2.2]
  112649972: bile acid-CoA:amino acid N-acyltransferase-like [K00659; EC 2.3.1.65, 3.1.2.27, 3.1.2.2]
  ELOVL2 (112658378): elongation of very long chain fatty acids protein 2 isoform X1 [K10205; EC 2.3.1.199]
  ELOVL4 (112658379): elongation of very long chain fatty acids protein 4 isoform X1 [K10249; EC 2.3.1.199]
  ELOVL7 (112659898): elongation of very long chain fatty acids protein 7 isoform X1 [K10250; EC 2.3.1.199]
  ELOVL3 (112672237): elongation of very long chain fatty acids protein 3 isoform X1 [K10248; EC 2.3.1.199]

Compounds on the reference map, across all species
Palmitoyl-CoA; Arachidonate; Hexadecanoic acid; Stearoyl-CoA; Oleoyl-CoA; (9Z)-Octadecenoic acid; Oleoyl-[acyl-carrier protein]; Octadecanoic acid; Linoleate; Eicosanoyl-CoA; Linoleoyl-CoA; Arachidonyl-CoA; gamma-Linolenoyl-CoA; Dihomo-gamma-linolenate; 8,11,14-Eicosatrienoyl-CoA; Octadecanoyl-[acyl-carrier protein]; Hexadecanoyl-[acp]; Icosanoic acid; (6Z,9Z,12Z)-Octadecatrienoic acid; (9Z,12Z,15Z)-Octadecatrienoic acid; (5Z,8Z,11Z,14Z,17Z)-Icosapentaenoic acid; (4Z,7Z,10Z,13Z,16Z,19Z)-Docosahexaenoic acid; Docosanoic acid; Erucic acid; Tetracosanoic acid; (15Z)-Tetracosenoic acid; Linoleoyl-[acyl-carrier protein]; alpha-Linolenoyl-ACP; (9Z,12Z,15Z)-Octadecatrienoyl-CoA; (6Z,9Z,12Z,15Z)-Octadecatetraenoyl-CoA; (8Z,11Z,14Z,17Z)-Icosatetraenoyl-CoA; (5Z,8Z,11Z,14Z,17Z)-Icosapentaenoyl-CoA; (7Z,10Z,13Z,16Z,19Z)-Docosapentaenoyl-CoA; (9Z,12Z,15Z,18Z,21Z)-Tetracosapentaenoyl-CoA; (6Z,9Z,12Z,15Z,18Z,21Z)-Tetracosahexaenoyl-CoA; (4Z,7Z,10Z,13Z,16Z,19Z)-Docosahexaenoyl-CoA; (7Z,10Z,13Z,16Z)-Docosatetraenoyl-CoA; (9Z,12Z,15Z,18Z)-Tetracosatetraenoyl-CoA; (6Z,9Z,12Z,15Z,18Z)-Tetracosapentaenoyl-CoA; (4Z,7Z,10Z,13Z,16Z)-Docosapentaenoyl-CoA; (11Z,14Z,17Z)-Icosatrienoyl-CoA; (11Z,14Z)-Icosadienoyl-CoA; (7Z,10Z,13Z,16Z,19Z)-Docosapentaenoic acid; Icosatrienoic acid; Icosadienoic acid; Icosenoic acid; Adrenic acid; Docosanoyl-CoA; Tetracosanoyl-CoA; Icosenoyl-CoA; Docosenoyl-CoA; Tetracosenoyl-CoA; (13Z,16Z)-Docosadienoic acid; (13Z,16Z)-Docosadienoyl-CoA; Ximenoyl-CoA; Palmitoleoyl-CoA; Cerotoyl-CoA; Montanoyl-CoA; (6Z,9Z)-Octadecadienoyl-CoA; (8Z,11Z)-Icosadienoyl-CoA; (5Z,8Z,11Z)-Icosatrienoyl-CoA; (7Z,10Z,13Z)-Docosatrienoyl-CoA; Sapienoyl-CoA; cis-Vaccenoyl-CoA; Paullinoyl-CoA; (11Z,14Z,17Z,20Z,23Z)-Hexacosapentaenoyl-CoA; (13Z,16Z,19Z,22Z,25Z)-Octacosapentaenoyl-CoA; (8Z,11Z,14Z,17Z,20Z,23Z)-Hexacosahexaenoyl-CoA; (10Z,13Z,16Z,19Z,22Z,25Z)-Octacosahexaenoyl-CoA; (11Z,14Z,17Z,20Z)-Hexacosatetraenoyl-CoA; (13Z,16Z,19Z,22Z)-Octacosatetraenoyl-CoA; (8Z,11Z,14Z,17Z,20Z)-Hexacosapentaenoyl-CoA; (10Z,13Z,16Z,19Z,22Z)-Octacosapentaenoyl-CoA; (6Z,9Z)-Hexadecadienoyl-CoA

This pathway is Biosynthesis of unsaturated fatty acids - Canis lupus dingo (dingo).
KEGG pathway clud01040
Class: Metabolism > Lipid metabolism

Modules complete in this genome
  Fatty acid elongation in endoplasmic reticulum (M00415)
  beta-Oxidation, peroxisome, VLCFA (M00861)
